1348662.3 (emmamglass/ProbioticsAndWomensHealth), a genome-scale metabolic model of Corynebacterium argentoratense DSM 44202: subsystems with one or two reactions
The model file names no subsystems; reactions are grouped by the subsystem or pathway that their identifiers have in BiGG, VMH, KEGG or MetaCyc, so a group may be only a fragment of its pathway.
Gene identifiers with a prefix, such as caz:CARG_02950, appear to be sequence matches in KEGG and can belong to other species.

Styrene degradation
- 3-Vinylcatechol + O2 → 2-Hydroxy-6-oxoocta-2,4,7-trienoate + H+ in the cytosol. rxn03704 (EC 1.13.11.2), encoded by caz:CARG_02950.
- Acrylamide + H2O → Acrylate + NH3 in the cytosol. Acrylamidase (EC 3.5.1.4), encoded by cfk:CFRA_11070 or lagg:B0E33_10030 or mvq:MYVA_1393.

Xylene degradation
- 4-Methylcatechol + O2 → 2-Hydroxy-5-methyl-cis,cis-muconic semialdehyde + H+ in the cytosol. 4-Methylcatechol:oxygen 2,3-oxidoreductase(decyclizing) (EC 1.13.11.2), encoded by caz:CARG_02950.
- 3-Methylcatechol + O2 → 2-Hydroxy-6-oxo-hept-2,4-dienoate + H+ in the cytosol. 3-Methylcatechol:oxygen 2,3-oxidoreductase(decyclizing) (EC 1.13.11.2), encoded by caz:CARG_02950.

Chlorocyclohexane and chlorobenzene degradation
- 4-Chlorocatechol + O2 → 5-Chloro-2-hydroxymuconic semialdehyde + H+ in the cytosol. rxn03706 (EC 1.13.11.2), encoded by caz:CARG_02950.

cyanate degradation
- H+ + H2CO3 ⇌ H2O + CO2 in the cytosol. Carbonic acid hydro-lyase (EC 4.2.1.1), encoded by caz:CARG_08650.

Sphingolipid metabolism
- Sulfatide + H2O ⇌ Cerebroside + Sulfate + H+ in the cytosol. Sulfatide sulfohydrolase (EC 3.1.6.1, 3.1.6.8), encoded by vir:X953_15095.
- 5-acetamido-3,5-dideoxy-D-glycero-beta-D-galacto-non-2-ulopyranosonate + Cerebroside ⇌ GM4 + H2O in the cytosol. Acylneuraminyl hydrolase (EC 3.2.1.18), encoded by art:Arth_0543.

Steroid hormone biosynthesis
- Estrone 3-sulfate + H2O → Estrone + Sulfate + H+ in the cytosol. Estrone 3-sulfate sulfohydrolase (EC 3.1.6.1, 3.1.6.2), encoded by vir:X953_15095.

molybdenum cofactor biosynthesis
- Molybdopterin + ATP ⇌ 5'-O-{[({[(5aR,8R,9aR)-2-amino-4-oxo-6-sulfanyl-7-sulfido-3,5,5a,8,9a,10-hexahydro-4H-pyrano[3,2-g]pteridin-8-yl]methoxy}phosphinato)oxy]phosphinato}adenosine + PPi in the cytosol. ATP:molybdopterin adenylyltransferase (EC 2.7.7.75), encoded by pbf:CFX0092_A2808 or rpne:NCTC8284_03738.
- Molybdate + 5'-O-{[({[(5aR,8R,9aR)-2-amino-4-oxo-6-sulfanyl-7-sulfido-3,5,5a,8,9a,10-hexahydro-4H-pyrano[3,2-g]pteridin-8-yl]methoxy}phosphinato)oxy]phosphinato}adenosine + H+ ⇌ Mo-molybdopterin + H2O + AMP in the cytosol. Adenylyl-Molybdopterin:Molybdate Molybdate Transferase (Amp-Forming) (EC 2.10.1.1), encoded by aai:AARI_04680 or iva:Isova_2221 or lxl:KDY119_02433 or caz:CARG_02865.

Butanoate metabolism
- Butanal + NAD + CoA ⇌ Butyryl-CoA + NADH + H+ in the cytosol. butanal dehydrogenase (EC 1.2.1.10, 1.2.1.57, 1.2.1.87), encoded by caz:CARG_03200.

pyruvate fermentation to acetate and lactate I
- NAD + CoA + Pyruvate ⇌ NADH + CO2 + Acetyl-CoA in the cytosol. Pyruvate Dehydrogenase (EC 1.2.1.-, 1.2.1.M10, 1.2.4.1), encoded by vmo:VMUT_1161 or caz:CARG_00790 or aft:BBF96_05545 or caz:CARG_07035 or ehr:EHR_12850 or dru:Desru_3401.

unsaturated, even numbered fatty acid beta-oxidation
- 3-Hydroxybutanoyl-CoA ⇌ H2O + Crotonyl-CoA in the cytosol. Atech2 (EC 4.2.1.119, 4.2.1.17, 4.2.1.55), encoded by dex:HWD60_13890 or caz:CARG_08380 or caz:CARG_03020 or caz:CARG_02380.

N-Glycan biosynthesis
- GDP-mannose + Dolichyl phosphate + H+ ⇌ Dolichyl phosphate D-mannose + GDP in the cytosol. GDPmannose:dolichyl-phosphate O-beta-D-mannosyltransferase (EC 2.4.1.83), encoded by mba:Mbar_A1132 or caz:CARG_04680 or pbp:STSP1_00264 or chq:AQ619_17110.

Toluene degradation
- m-Cresol + NADPH + O2 + H+ → 3-Methylcatechol + H2O + NADP in the cytosol. 3-Cresol,NADPH:oxogen oxidoreductase (2-hydroxylating) (EC 1.14.13.7), encoded by caz:CARG_02975.

Aminobenzoate degradation
- Phenol + NADPH + O2 + H+ → H2O + NADP + Catechol in the cytosol. phenol,NADPH:oxogen oxidoreductase (2-hydroxylating) (EC 1.14.13.7), encoded by caz:CARG_02975.
- Benzamide + H2O → Benzoate + NH3 in the cytosol. Acylamide aminohydrolase (EC 3.5.1.4), encoded by cfk:CFRA_11070 or lagg:B0E33_10030 or mvq:MYVA_1393.

Butirosin and neomycin biosynthesis
- NAD + FMNH2 ⇌ NADH + FMN + H+ in the cytosol. FMNH2:NAD+ oxidoreductase (EC 1.5.1.-, 1.5.1.29, 1.5.1.39), encoded by cuc:CULC809_00117.
- NADPH + FMN + H+ ⇌ NADP + FMNH2 in the cytosol. FMN reductase (EC 1.5.1.-, 1.5.1.29, 1.5.1.38), encoded by cuc:CULC809_00117.

Biosynthesis of ansamycins
- Aminofructose 6-phosphate + ribose-5-phosphate ⇌ Iminoerythrose 4-phosphate + Sedoheptulose7-phosphate in the cytosol. 1-deoxy-1-imino-D-erythrose 4-phosphate synthase (EC 2.2.1.1), encoded by apv:Apar_0129 or caz:CARG_05080.

Carbon fixation in photosynthetic organisms
- D-fructose-6-phosphate + Glyceraldehyde3-phosphate ⇌ D-Erythrose4-phosphate + D-Xylulose5-phosphate in the cytosol. Transketolase, Putative (EC 2.2.1.1), encoded by apv:Apar_0129 or caz:CARG_05080.
- Glycerone-phosphate + D-Erythrose4-phosphate ⇌ Sedoheptulose 1,7-bisphosphate in the cytosol. Sedoheptulose 1,7-Bisphosphate D-Glyceraldehyde-3-Phosphate-Lyase (EC 4.1.2.-, 4.1.2.13), encoded by caz:CARG_08925.

DDT degradation
- DDE + O2 → 1,1-Dichloro-2-(dihydroxy-4'-chlorophenyl)-2-(4'- chlorophenyl)ethylene in the cytosol. rxn03772, encoded by ack:C380_15930 or pna:Pnap_4151.

ribose phosphorylation
- Ribose ⇌ beta-D-Ribofuranose in the cytosol. D-Ribose Pyranase (EC 5.-.-.-, 5.4.99.-, 5.4.99.62), encoded by caz:CARG_07310.

Aminoacyl-tRNA biosynthesis
- Glu-tRNA(Gln) + H2O + ATP + L-Glutamine ⇌ Gln-tRNA(Gln) + ADP + Phosphate + L-Glutamate + H+ in the cytosol. Glu-Trna(Gln):L-Glutamine Amido-Ligase(Adp-Forming) (EC 6.3.5.7), encoded by caz:CARG_03945 or caz:CARG_03980 or caz:CARG_03940.
- Asn-tRNA(Asn) + ADP + Phosphate + L-Glutamate + 2 H+ ⇌ Asp-tRNA(Asn) + H2O + ATP + L-Glutamine in the cytosol. Asp-tRNA(Asn):L-glutamine amido-ligase (ADP-forming) (EC 6.3.5.6), encoded by caz:CARG_03945 or caz:CARG_03980 or caz:CARG_03940.

beta-alanine biosynthesis II
- ATP + CoA + Propionate → PPi + AMP + H+ + Propionyl-CoA in the cytosol. Propionate--Coa Ligase (EC 6.2.1.1, 6.2.1.17), encoded by caz:CARG_08385.

superpathway of cytosolic glycolysis (plants), pyruvate dehydrogenase and TCA cycle
- NAD + CoA + 2-Oxoglutarate ⇌ NADH + CO2 + Succinyl-CoA in the cytosol. 2-Oxoglutarate dehydrogenase complex (EC 1.2.1.M9, 1.2.4.2, 1.8.1.4), encoded by cgl:NCgl1084 or caz:CARG_00790 or aft:BBF96_05545 or caz:CARG_06875 or ehr:EHR_12850 or dru:Desru_3401.

Synthesis and degradation of ketone bodies
- Acetoacetate + Succinyl-CoA ⇌ Acetoacetyl-CoA + Succinate in the cytosol. Succinyl-Coa:Acetoacetate Coa-Transferase (EC 2.8.3.5), encoded by caz:CARG_06535 or bfv:C628_06315 or caz:CARG_06530.

Lipoic acid metabolism
- Apoprotein + Octanoyl-ACP ⇌ Protein N6-(octanoyl)lysine + H+ + ACP in the cytosol. octanoyl-[acp]:protein N6-octanoyltransferase (EC 2.3.1.181), encoded by caz:CARG_06880.

Chloroalkane and chloroalkene degradation
- cis-3-Chloro-2-propene-1-ol + NAD ⇌ cis-3-Chloroallyl aldehyde + NADH + H+ in the cytosol. cis-3-Chloro-2-propene-1-ol:NAD+ oxidoreductase (EC 1.1.1.1), encoded by bul:BW21_1944 or lys:LBYS11_11750.
- Ethyne + H2O + ATP + H+ + Reducedferredoxin ⇌ Ethylene + ADP + Phosphate + Oxidizedferredoxin in the cytosol. Reduced Ferredoxin:Acetylene Oxidoreductase (Atp-Hydrolysing) (EC 1.18.6.1), encoded by geo:Geob_2455 or seds:AAY24_16615.

Naphthalene degradation
- (2-Naphthyl)methanol + NAD ⇌ 2-Naphthaldehyde + NADH + H+ in the cytosol. Alcohol:Nad+ Oxidoreductase (EC 1.1.1.1), encoded by bul:BW21_1944 or lys:LBYS11_11750.
- 1-Naphthalenemethanol + NAD ⇌ 1-Naphthaldehyde + NADH + H+ in the cytosol. 1-Hydroxymethylnaphthalene:Nad+ Oxidoreductase (EC 1.1.1.1), encoded by bul:BW21_1944 or lys:LBYS11_11750.

Steroid degradation
- 3-HSA + O2 + FMNH2 → 3,4-Dihydroxy-9,10-secoandrosta-1,3,5(10)-triene-9,17-dione + H2O + FMN in the cytosol. 3-Hydroxy-9,10-Secoandrosta-1,3,5(10)-Triene-9,17-Dione,Fmnh2:Oxygen Oxidoreductase (EC 1.14.14.12), encoded by gpo:GPOL_c08980.
- 1,4-Androstadiene-3,17-dione + NADH + O2 + H+ → 9alpha-Hydroxyandrosta-1,4-diene-3,17-dione + H2O + NAD in the cytosol. Androsta-1,4-Diene-3,17-Dione,Nadh:Oxygen Oxidoreductase (9Alpha-Hydroxylating) (EC 1.14.13.142), encoded by nod:FOH10_22600.

4-hydroxyphenylacetate degradation
- 4-Hydroxy-2-ketopimelate ⇌ Pyruvate + 4-Oxobutanoate in the cytosol. 4-Hydroxy-2-Oxo-Heptandioate Succinate Semialdehyde-Lyase (Pyruvate-Forming) (EC 4.1.2.-, 4.1.2.52), encoded by caz:CARG_02940.

Geraniol degradation
- (2E)-5-Methylhexa-2,4-dienoyl-CoA + H2O ⇌ 3-Hydroxy-5-methylhex-4-enoyl-CoA in the cytosol. 3-hydroxy-5-methylhex-4-enoyl-CoA hydro-lyase (EC 4.2.1.-, 4.2.1.17), encoded by caz:CARG_08380 or caz:CARG_03020 or caz:CARG_02380.

Metabolism of xenobiotics by cytochrome P450
- Chloral hydrate + NADH + H+ ⇌ Trichloroethanol + H2O + NAD in the cytosol. Trichloroethanol:NAD+ oxidoreductase (EC 1.1.1.1), encoded by lys:LBYS11_11750.

Retinol metabolism
- Retinol + NAD ⇌ Retinal + NADH + H+ in the cytosol. Retinol Dehydrogenase (EC 1.1.1.1, 1.1.1.105), encoded by lys:LBYS11_11750.

Pentose and glucuronate interconversions
- D-Altronate + NAD ⇌ D-Tagaturonate + NADH + H+ in the cytosol. D-Altronate:NAD+ 3-oxidoreductase (EC 1.1.1.58), encoded by sbu:SpiBuddy_3010.
- UTP + Glucose-1-phosphate ⇌ PPi + UDP-glucose in the cytosol. GALU (EC 2.7.7.9), encoded by caz:CARG_02860.

Lysine degradation
- 5-Oxopentanoate + H2O + NAD ⇌ Glutarate + NADH + 2 H+ in the cytosol. glutarate-semialdehyde:NAD+ oxidoreductase (EC 1.2.1.20), encoded by caz:CARG_06985.

D-Alanine metabolism
- L-Alanine ⇌ D-Alanine in the cytosol. ALAR (EC 5.1.1.1), encoded by caz:CARG_08065.
- ATP + 2 D-Alanine → ADP + Phosphate + H+ + Ala-Ala in the cytosol. ALAALAr (EC 6.3.2.4), encoded by caz:CARG_04175.

Biosynthesis of type II polyketide products
- (S)-DNPA + 2 H+ ⇌ 5-Deoxodihydrokalafungin in the cytosol. rxn04527, encoded by sdv:BN159_2506.
- Plicamycin → 4'-keto-mithramycin + 2 H+ in the cytosol. R09354, encoded by ag:CAK50787.

superpathway of seleno-compound metabolism
- O-Acetyl-L-serine + Selenide ⇌ Selenocysteine + Acetate in the cytosol. O3-Acetyl-L-serine acetate-lyase (adding hydrogen sulfide) (EC 2.5.1.47), encoded by caz:CARG_08310.

Caprolactam degradation
- 2-Oxepanone + H2O → 6-Hydroxyhexanoate + H+ in the cytosol. epsilon-Caprolactone lactonohydrolase (EC 3.1.1.-, 3.1.1.17), encoded by lmoi:VV02_16325.

enterobacterial common antigen biosynthesis
- UDP-N-acetylglucosamine + Undecaprenylphosphate ⇌ Undecaprenyl diphospho N-acetyl-glucosamine + UMP in the cytosol. Udp-N-Acetyl-D-Glucosamine:Undecaprenyl-Phosphate N-Acetyl-D-Glucosamine Phosphotransferase (EC 2.7.8.33), encoded by caz:CARG_06435.

fatty acid beta-oxidation II (peroxisome)
- Hexanoyl-CoA + O2 → H2O2 + (2E)-Hexenoyl-CoA in the cytosol. Acyl-Coa Oxidase (EC 1.3.3.6), encoded by ctc:CTC_01387.

phenazine-1-carboxylate biosynthesis
- L-Glutamine + Chorismate ⇌ 2-amino-2-deoxyisochorismic acid + L-Glutamate in the cytosol. (2S)-2-Amino-4-Deoxychorismate:L-Glutamate Aminotransferase (EC 2.6.1.86), encoded by mste:MSTE_00260.

Primary bile acid biosynthesis
- (25R)-3alpha,7alpha-Dihydroxy-5beta-cholestanoyl-CoA ⇌ (25S)-3alpha,7alpha-Dihydroxy-5beta-cholestanoyl-CoA in the cytosol. 3alpha,7alpha-dihydroxy-5beta-cholestanoyl-CoA 25-epimerase (EC 5.1.99.4), encoded by doe:DENOEST_2576.
- (25R)-3alpha,7alpha,12alpha-Trihydroxy-5beta-cholestan-26-oyl-CoA ⇌ (25S)-3alpha,7alpha,12alpha-Trihydroxy-5beta-cholestan-26-oyl-CoA in the cytosol. 3alpha,7alpha,12alpha-trihydroxy-5beta-cholestan-26-oyl-CoA25-epimerase (EC 5.1.99.4), encoded by doe:DENOEST_2576.

Biosynthesis of 12-, 14- and 16-membered macrolides
- 6 Methylmalonyl-CoA + 6 NADPH + 12 H+ + Propionyl-CoA → 6-Deoxyerythronolide B + H2O + 6 NADP + 7 CoA + 6 CO2 in the cytosol. Propanoyl-Coa:(2S)-Methylmalonyl-Coa Malonyltransferase (Cyclizing) (EC 2.3.1.94), encoded by sen:SACE_0724.

Arachidonic acid metabolism
- 15(S)-HPETE + 2 GSH → 15(S)-HETE + H2O + Oxidized glutathione in the cytosol. Glutathione: 15-HPETE oxidoreductase (EC 1.11.1.9), encoded by caba:SBC2_14310 or mpe:MYPE5120.
- 5(S)-HPETE + 2 GSH → 5-HETE + H2O + Oxidized glutathione in the cytosol. Glutathione: 5-HPETE oxidoreductase (EC 1.11.1.9), encoded by caba:SBC2_14310 or mpe:MYPE5120.

Cyanoamino acid metabolism
- L-3-Cyanoalanine + L-Glutamate ⇌ gamma-Glutamyl-beta-cyanoalanine + H2O in the cytosol. (5-Glutamyl)-peptide:amino-acid 5-glutamyltransferase (EC 2.3.2.2), encoded by caz:CARG_01210.

Phenylpropanoid biosynthesis
- 5-Hydroxyferuloyl-CoA + S-Adenosyl-L-methionine ⇌ Sinapoyl-CoA + S-Adenosyl-homocysteine + H+ in the cytosol. S-Adenosyl-L-Methionine:Caffeoyl-Coa 3-O-Methyltransferase (EC 2.1.1.104), encoded by mhd:Marky_1547.

acetyl-CoA fermentation to butanoate II
- 3-Hydroxybutanoyl-CoA + NADP ⇌ NADPH + H+ + Acetoacetyl-CoA in the cytosol. (S)-3-Hydroxybutanoyl-CoA:NADP+ oxidoreductase (EC 1.1.1.157, 1.1.1.36), encoded by caz:CARG_06505.

glycerol degradation V
- Glycerone + Phosphoenolpyruvate → Pyruvate + Glycerone-phosphate in the cytosol. Phosphoenolpyruvate:glycerone phosphotransferase (EC 2.7.1.121), encoded by amyc:CU254_31160.

Ether lipid metabolism
- Plasmenylethanolamine + H2O ⇌ Aminoethanol + 2-Acyl-1-(1-alkenyl)-sn-glycero-3-phosphate + H+ in the cytosol. R07385 (EC 3.1.4.4), encoded by aal:EP13_15830.

iron reduction and absorption
- 2 Fe2+ [extracellular] ⇌ 2 Fe2+ [cytosol]. RXN-9458.ce, no gene assigned.

L-lysine biosynthesis I
- Pyruvate + L-Aspartate4-semialdehyde → Dihydrodipicolinate + 2 H2O + H+ in the cytosol. L-Aspartate-4-Semialdehyde Hydro-Lyase (Adding Pyruvate And Cyclizing) (EC 4.2.1.52), no gene assigned.

suberin monomers biosynthesis
- L-Phenylalanine → NH3 + (E)-Cinnamate in the cytosol. Phenylalanine Ammonia-Lyase (EC 4.3.1.24, 4.3.1.25, 4.3.1.5), no gene assigned.

nitrite-dependent anaerobic methane oxidation
- 2 NO ⇌ O2 + N2 in the cytosol. R09996, no gene assigned.

nitrogen fixation II (flavodoxin)
- 6 Reduced-flavodoxins + H2O + ATP + 7 H+ + N2 ⇌ 6 Oxidized-flavodoxins + ADP + Phosphate + 2 NH3 in the cytosol. Reduced Flavodoxin:Dinitrogen Oxidoreductase (Atp-Hydrolysing) (EC 1.19.6.1), no gene assigned.

nitrogen fixation I (ferredoxin)
- 16 H2O + 16 ATP + N2 + 8 Reduced-ferredoxins ⇌ 16 ADP + 16 Phosphate + 2 NH3 + 6 H+ + H2 + 8 Oxidized-ferredoxins in the cytosol. NITROGENASE-RXN (EC 1.18.6.1), no gene assigned.